Model Exported from COBRA Toolbox (jensenlab/BacterAI): Histidine metabolism
Organism: an organism or community that the file does not name
8 reactions and 10 genes.
The model file names no subsystems; reactions are grouped by the subsystem or pathway that their identifiers have in BiGG, VMH, KEGG or MetaCyc, so a group may be only a fragment of its pathway.

1. 1-(5-Phospho-D-ribosyl)-ATP:pyrophosphate phosphoribosyl-transferase (R01071), EC 2.4.2.17
   ATP + PRPP => PPi + H+ + Phosphoribosyl-ATP  (cytosol)
   Genes: SMU_1271 and SMU_1272

2. Phosphoribosyl-ATP pyrophosphohydrolase (R04035), EC 3.6.1.31
   H2O + Phosphoribosyl-ATP => PPi + 2 H+ + Phosphoribosyl-AMP  (cytosol)
   Genes: SMU_1261c

3. 1-(5-phospho-D-ribosyl)-AMP 1,6-hydrolase (R04037), EC 3.5.4.19
   H2O + Phosphoribosyl-AMP => phosphoribosylformiminoaicar-phosphate  (cytosol)
   Genes: SMU_1263

4. N-(5'-Phospho-D-ribosylformimino)-5-amino-1- (R04640), EC 5.3.1.16
   H+ + phosphoribosylformiminoaicar-phosphate => phosphoribulosylformimino-AICAR-phosphate  (cytosol)
   Genes: SMU_1265

5. Imidazole-glycerol-3-phosphate synthase (R04558), EC 4.3.2.10
   L-Glutamine + phosphoribulosylformimino-AICAR-phosphate => L-Glutamate + 2 H+ + D-erythro-imidazol-glycerol-phosphate + 5-Aminoimidazole-4-carboxamide ribotide  (cytosol)
   Genes: SMU_1264 and SMU_1266

6. 5-Amino-2-oxopentanoate:2-oxoglutarate aminotransferase (R03243), EC 2.6.1.9
   L-Glutamate + imidazole acetol-phosphate <=> 2-Oxoglutarate + L-histidinol-phosphate  (cytosol)
   Genes: SMU_1273

7. L-Histidinol-phosphate phosphohydrolase (R03013), EC 3.1.3.15
   H2O + L-histidinol-phosphate => Phosphate + L-Histidinol  (cytosol)
   Genes: SMU_1486c

8. D-erythro-1-(Imidazol-4-yl)glycerol 3-phosphate hydro-lyase (R03457), EC 4.2.1.19
   D-erythro-imidazol-glycerol-phosphate => H2O + imidazole acetol-phosphate  (cytosol)
   Genes: SMU_1268

Genes: SMU_1271, SMU_1272, SMU_1486c, SMU_1273, SMU_1268, SMU_1261c, SMU_1263, SMU_1264, SMU_1266, SMU_1265